A KEGG organism pathway
Organism: Pseudoalteromonas sp. KAN5 (Prokaryotes > Bacteria > other Gammaproteobacteria > Pseudoalteromonas)
Derived from the reference map by orthology, which does not show that the pathway is active here.
Only part of this genome's gene assignments is listed here.

[Reactions]
* di-trans,poly-cis-Undecaprenyl diphosphate => di-trans,poly-cis-Undecaprenyl phosphate. di-trans,poly-cis-Undecaprenyl diphosphate + H2O <=> di-trans,poly-cis-Undecaprenyl phosphate + Orthophosphate (R05627, EC 3.6.1.27). Catalysed by undecaprenyl-diphosphatase: uppP (KAN5_22790); undecaprenyl-diphosphatase: KAN5_32080.
* UDP-N-acetyl-alpha-D-glucosamine => UDP-2-acetamido-4-dehydro-2,6-dideoxyglucose. UDP-N-acetyl-alpha-D-glucosamine <=> UDP-2-acetamido-4-dehydro-2,6-dideoxyglucose + H2O (R10266, EC 4.2.1.135). Catalysed by UDP-N-acetylglucosamine 4,6-dehydratase: wbfY (KAN5_23930).

This pathway is Teichoic acid biosynthesis - Pseudoalteromonas sp. KAN5.
KEGG pathway pska00552
Class: Metabolism > Glycan biosynthesis and metabolism
